De Novo Triacylglycerol Biosynthesis TG(18:1(9Z)/20:0/22:2(13Z,16Z)) (SMP0090508, PW091528)

Organism: Rattus norvegicus
Category: Metabolic
Propagated by homology from PW023078

Reactions
1. NADH + Dihydroxyacetone phosphate + Hydrogen Ion => NAD + Glycerol 3-phosphate; catalyst: Glycerol-3-phosphate dehydrogenase [NAD(+)], cytoplasmic (Gpd1l)
2. Oleoyl-CoA + Glycerol 3-phosphate => Coenzyme A + LPA(18:1(9Z)/0:0); catalyst: Glycerol-3-phosphate acyltransferase 2, mitochondrial (Gpat2)
3. Transport: LPA(18:1(9Z)/0:0) [Mitochondrial Outer Membrane] => LPA(18:1(9Z)/0:0) [Endoplasmic Reticulum Membrane]
4. Eicosanoyl-CoA + LPA(18:1(9Z)/0:0) => Coenzyme A + PA(18:1(9Z)/20:0); catalyst: 1-acylglycerol-3-phosphate O-acyltransferase 1
5. Water + PA(18:1(9Z)/20:0) => DG(18:1(9Z)/20:0/0:0) + Phosphate; catalyst: Lipin 2
6. DG(18:1(9Z)/20:0/0:0) + Docosadienoyl-CoA => Coenzyme A + TG(18:1(9Z)/20:0/22:2(13Z,16Z)); catalyst: Diacylglycerol O-acyltransferase (Dgat1)

Linked pathways
Glycolysis via Dihydroxyacetone phosphate

Proteins
Glycerol-3-phosphate dehydrogenase [NAD(+)] (Gpd1l, D3ZAP9); Glycerol-3-phosphate acyltransferase 2, mitochondrial (Gpat2, D3ZI76); 1-acylglycerol-3-phosphate O-acyltransferase 1; Lipin 2; Diacylglycerol O-acyltransferase 1 (Dgat1, Q9ERM3)

Metabolites
Coenzyme A; DG(18:1(9Z)/20:0/0:0); Dihydroxyacetone phosphate; Docosadienoyl-CoA; Eicosanoyl-CoA; Glycerol 3-phosphate; Hydrogen Ion; LPA(18:1(9Z)/0:0); NAD; NADH; Oleoyl-CoA; PA(18:1(9Z)/20:0); Phosphate; TG(18:1(9Z)/20:0/22:2(13Z,16Z)); Water

Description
A triglyceride (TG, triacylglycerol, TAG, or triacylglyceride) is an ester derived from glycerol and three fatty acids. Triglycerides are the main constituents of body fat in humans and other animals, as well as vegetable fat. They are also present in the blood to enable the bidirectional transference of adipose fat and blood glucose from the liver, and are a major component of human skin oils (Wikipedia). De novo biosynthesis of triglycerides is also known as the phosphatidic acid pathway, and it is mainly associated with the liver and adipose tissue. All membrane-localized enzymes are coloured dark green in the image. First, dihydroxyacetone phosphate (or glycerone phosphate) from glycolysis is used by the cytosolic enzyme glycerol-3-phosphate dehydrogenase [NAD(+)] to synthesize sn-glycerol 3-phosphate. Second, the mitochondrial outer membrane enzyme glycerol-3-phosphate acyltransferase esterifies an acyl-group to the sn-1 position of sn-glycerol 3-phosphate to form 1-acyl-sn-glycerol 3-phosphate (lysophosphatidic acid or LPA). The next three steps are localized to the endoplasmic reticulum membrane. The enzyme 1-acyl-sn-glycerol-3-phosphate acyltransferase converts LPA into phosphatidic acid (1,2-diacyl-sn-glycerol 3-phosphate) by esterifying an acyl-group to the sn-2 position of the glycerol backbone. Next, magnesium-dependent phosphatidate phosphatase catalyzes the conversion of phosphatidic acid into diacylglycerol. Last, the enzyme diacylglycerol O-acyltransferase synthesizes triacylglycerol from diacylglycerol and a fatty acyl-CoA.